# Taurine and hypotaurine metabolism - Methylobacterium sp. DM1
KEGG pathway metd00430
Organism: Methylobacterium sp. DM1 (Prokaryotes > Bacteria > Alphaproteobacteria > Methylobacterium)
Genes are placed on KEGG's reference pathway by orthology. The organism may not use every step.
Only part of this genome's gene assignments is listed here.
Class: Metabolism > Metabolism of other amino acids

Reactions
  Acetyl phosphate <=> Acetate. ATP + Acetate <=> ADP + Acetyl phosphate (R00315, EC 2.7.2.1). Catalysed by acetate kinase: C0214_02030, C0214_07180.
  Sulfoacetaldehyde => Acetyl phosphate + Sulfite. Sulfoacetaldehyde + Orthophosphate <=> Acetyl phosphate + Sulfite (R05651, EC 2.3.3.15). Catalysed by sulfoacetaldehyde acetyltransferase: xsc (C0214_07170).
  Sulfoacetyl-CoA => Sulfoacetaldehyde. Sulfoacetaldehyde + CoA + NADP+ <=> Sulfoacetyl-CoA + NADPH + H+ (R09557, EC 1.2.1.81). Catalysed by sulfoacetaldehyde dehydrogenase: C0214_07130.
  Taurine => 5-L-Glutamyl-taurine. (5-L-Glutamyl)-peptide + Taurine <=> Peptide + 5-L-Glutamyl-taurine (R01687, EC 2.3.2.2). Catalysed by gamma-glutamyltranspeptidase / glutathione hydrolase: ggt (C0214_08690).
